NP_bin_29_pep (JianfengLiu1/Biohydrogen_GEMs_iMeta): Cellulose Metabolism
Organism: an organism or community that the file does not name
3 reactions and 1 gene.
The model file names no subsystems; reactions are grouped by the subsystem or pathway that their identifiers have in BiGG, VMH, KEGG or MetaCyc, so a group may be only a fragment of its pathway.

- Cellulose (n=4 repeating units) + H2O → 2 Cellobiose in the cytosol. Celluase, no gene assigned.
- Cellobiose + Phosphate ⇌ D-Glucose 1-phosphate + D-Glucose in the cytosol. Cellobiose phosphorylase (EC 2.4.1.20), encoded by NP_bin_29_GM001185.
- Cellulose (n=6 repeating units) + 2 H2O → 3 Cellobiose in the cytosol. Celluase, no gene assigned.